Purine synthesis in Staphylococcus aureus M0326
Subsystem of AGORA2 Staphylococcus aureus M0326, a genome-scale metabolic model of Staphylococcus aureus M0326, version 2.01. It holds 11 reactions and 12 genes.

- N6-(1,2-Dicarboxyethyl)-AMP <=> AMP + Fumarate in the cytosol. adenylsuccinate lyase (EC 4.3.2.2), encoded by SYE_RS11425.
- (S)-2-[5-Amino-1-(5-phospho-D-ribosyl)imidazole-4-carboxamido]succinate <=> 5-Amino-1-(5-Phospho-D-ribosyl)imidazole-4-carboxamide + Fumarate in the cytosol. adenylosuccinate lyase (EC 4.3.2.2), encoded by SYE_RS11425.
- 10-Formyltetrahydrofolate + 5-Amino-1-(5-Phospho-D-ribosyl)imidazole-4-carboxamide <=> 5-Formamido-1-(5-phospho-D-ribosyl)imidazole-4-carboxamide + 5,6,7,8-Tetrahydrofolate in the cytosol. Phosphoribosylaminoimidazolecarboxamide Formyltransferase (EC 2.1.2.3), encoded by 1157020.3.538_12.peg.
- H2O + IMP <=> 5-Formamido-1-(5-phospho-D-ribosyl)imidazole-4-carboxamide in the cytosol. IMP Cyclohydrolase (EC 2.1.2.3, 3.5.4.10), encoded by 1157020.3.538_12.peg.
- L-glutamine + H2O + 5-Phospho-alpha-D-ribose 1-diphosphate => L-glutamate + Diphosphate + 5-Phospho-beta-D-ribosylamine in the cytosol. Glutamine Phosphoribosyldiphosphate Amidotransferase (EC 2.4.2.14), encoded by 1157020.3.535.peg.
- ATP + Glycine + 5-Phospho-beta-D-ribosylamine => ADP + N1-(5-Phospho-D-ribosyl)glycinamide + H+ + phosphate in the cytosol. phosphoribosylglycinamide synthetase (EC 6.3.4.13), encoded by 1157020.3.539.peg.
- 10-Formyltetrahydrofolate + N1-(5-Phospho-D-ribosyl)glycinamide => N2-Formyl-N1-(5-phospho-D-ribosyl)glycinamide + H+ + 5,6,7,8-Tetrahydrofolate in the cytosol. phosphoribosylglycinamide formyltransferase, irreversible (EC 2.1.2.2), encoded by 1157020.3.537_3.peg.
- ATP + N2-Formyl-N1-(5-phospho-D-ribosyl)glycinamide + L-glutamine + H2O => ADP + 2-(Formamido)-N1-(5-phospho-D-ribosyl)acetamidine + L-glutamate + H+ + phosphate in the cytosol. Phosphoribosylformylglycinamidine Synthase (EC 6.3.5.3), encoded by 1157020.3.532_7.peg or 1157020.3.533_6.peg or 1157020.3.534_5.peg.
- ATP + 2-(Formamido)-N1-(5-phospho-D-ribosyl)acetamidine => ADP + 5-amino-1-(5-phospho-D-ribosyl)imidazole + 2 H+ + phosphate in the cytosol. phosphoribosylaminoimidazole synthase (EC 6.3.3.1), encoded by 1157020.3.536_8.peg.
- 5-amino-1-(5-phospho-D-ribosyl)imidazole + ATP + Bicarbonate => 5-amino-1-(5-phospho-D-ribosyl)imidazole-4-carboxylate + ADP + H+ + phosphate in the cytosol. Phosphoribosylaminoimidazole carboxylase (EC 4.1.1.21), encoded by 1157020.3.529_22.peg or 1157020.3.530_15.peg.
- 5-amino-1-(5-phospho-D-ribosyl)imidazole-4-carboxylate + L-aspartate + ATP => (S)-2-[5-Amino-1-(5-phospho-D-ribosyl)imidazole-4-carboxamido]succinate + ADP + H+ + phosphate in the cytosol. phosphoribosylaminoimidazolesuccinocarboxamide synthase (EC 6.3.2.6), encoded by 1157020.3.531_10.peg.

Genes: SYE_RS11425, 1157020.3.538_12.peg, 1157020.3.529_22.peg, 1157020.3.530_15.peg, 1157020.3.537_3.peg, 1157020.3.535.peg, 1157020.3.539.peg, 1157020.3.536_8.peg, 1157020.3.531_10.peg, 1157020.3.532_7.peg, 1157020.3.533_6.peg, 1157020.3.534_5.peg